Pathway: Metabolic pathways - Bradysia coprophila (part 6 of 11)
KEGG pathway bcoo01100
Organism: Bradysia coprophila (Eukaryotes > Animals > Insects > Diptera)
Projected from a reference pathway through KEGG orthologs, so not all of it need apply to this organism.

## Further reactions
  (S)-3-Methyl-2-oxopentanoic acid <=> L-Isoleucine. L-Isoleucine + 2-Oxoglutarate <=> (S)-3-Methyl-2-oxopentanoic acid + L-Glutamate (R02199, EC 2.6.1.42). Catalysed by branched-chain amino acid aminotransferase: Bcat.
  Dolichyl phosphate D-mannose + [Protein]-L-serine <=> (Man)1 (Ser/Thr)1. Dolichyl phosphate D-mannose + [Protein]-L-serine <=> Dolichyl phosphate + G13027 (R07620, EC 2.4.1.109). Catalysed by dolichyl-phosphate-mannose-protein mannosyltransferase: tw (119070123), rt (119082343).
  (GalNAc)1 (GlcNAc)1 (Man)1 (Rib-ol)1 (P)2 (Ser/Thr)1 <=> (GalNAc)1 (GlcNAc)1 (Man)1 (Rib-ol)2 (P)3 (Ser/Thr)1. G13093 + CDP-ribitol <=> G13094 + CMP (R12295, EC 2.7.8.-). Catalysed by fukutin-related protein: 119081427.
  (GalNAc)1 (GlcNAc)1 (Man)1 (Rib-ol)2 (Xyl)1 (P)3 (Ser/Thr)1 <=> (GalNAc)1 (GlcA)1 (GlcNAc)1 (Man)1 (Rib-ol)2 (Xyl)1 (P)3 (Ser/Thr)1. G13095 + UDP-D-glucuronate <=> G13096 + UDP (R12296, EC 2.4.1.-). Catalysed by beta-1,4-glucuronyltransferase 1: 119070640.
  D-Glycerate <=> 2-Phospho-D-glycerate. D-Glycerate + ATP <=> 2-Phospho-D-glycerate + ADP (R08572, EC 2.7.1.165). Catalysed by glycerate 2-kinase: 119071868.
  L-Glutamate <=> L-Glutamyl-tRNA(Glu). tRNA(Glu) + L-Glutamate + ATP <=> L-Glutamyl-tRNA(Glu) + Diphosphate + AMP (R05578, EC 6.1.1.17). Catalysed by glutamyl-tRNA synthetase: GluRS-m (119074007); bifunctional glutamyl/prolyl-tRNA synthetase: GluProRS (119081642).
  Malonyl-[acp] methyl ester <=> 3-Ketoglutaryl-[acp] methyl ester. Malonyl-[acp] methyl ester + Malonyl-[acyl-carrier protein] <=> 3-Ketoglutaryl-[acp] methyl ester + CO2 + Acyl-carrier protein (R10115, EC 2.3.1.179). Catalysed by 3-oxoacyl-[acyl-carrier-protein] synthase II: 119076474.
  Glutaryl-[acp] methyl ester <=> 3-Ketopimeloyl-[acp] methyl ester. Glutaryl-[acp] methyl ester + Malonyl-[acyl-carrier protein] <=> 3-Ketopimeloyl-[acp] methyl ester + CO2 + Acyl-carrier protein (R10119, EC 2.3.1.179). Catalysed by 3-oxoacyl-[acyl-carrier-protein] synthase II: 119076474.
  Uridine <=> alpha-D-Ribose 1-phosphate. Uridine + Orthophosphate <=> Uracil + alpha-D-Ribose 1-phosphate (R01876, EC 2.4.2.3). Catalysed by uridine phosphorylase: 119069132.
  Riboflavin <=> FMN. ATP + Riboflavin <=> ADP + FMN (R00549, EC 2.7.1.26). Catalysed by riboflavin kinase: Rfk (119075916).
  FMN <=> FAD. ATP + FMN <=> Diphosphate + FAD (R00161, EC 2.7.7.2). Catalysed by FAD synthetase: Flad2 (119066527).
  5-Methoxy-2-methyl-3-(all-trans-polyprenyl)benzene-1,4-diol <=> 3-Demethylubiquinol. 5-Methoxy-2-methyl-3-(all-trans-polyprenyl)benzene-1,4-diol + Reduced acceptor + Oxygen <=> 3-Demethylubiquinol + Acceptor + H2O (R12067, EC 1.14.99.60). Catalysed by 3-demethoxyubiquinol 3-hydroxylase: Coq7.
  LL-2,6-Diaminoheptanedioate <=> meso-2,6-Diaminoheptanedioate (R02735, EC 5.1.1.7). Catalysed by diaminopimelate epimerase: 119073606.
  L-Cystathionine <=> L-Homocysteine. L-Cystathionine + H2O <=> L-Homocysteine + Ammonia + Pyruvate (R01286, EC 4.4.1.13). Catalysed by kynurenine---oxoglutarate transaminase / cysteine-S-conjugate beta-lyase / glutamine---phenylpyruvate transaminase: 119076580, Kyat (119085636).
  5-Carboxy-2-pentenoyl-CoA <=> (3S)-3-Hydroxyadipyl-CoA. 5-Carboxy-2-pentenoyl-CoA + H2O <=> (3S)-3-Hydroxyadipyl-CoA (R06942, EC 4.2.1.17). Catalysed by enoyl-CoA hydratase: Echs1; enoyl-CoA hydratase / long-chain 3-hydroxyacyl-CoA dehydrogenase: Mtpalpha.
  (3S)-3-Hydroxyadipyl-CoA <=> 3-Oxoadipyl-CoA. (3S)-3-Hydroxyadipyl-CoA + NAD+ <=> 3-Oxoadipyl-CoA + NADH + H+ (R06941, EC 1.1.1.35). Catalysed by 3-hydroxyacyl-CoA dehydrogenase: 119082371, 119082373.
  D-Fructose 6-phosphate <=> D-Mannose 6-phosphate. D-Mannose 6-phosphate <=> D-Fructose 6-phosphate (R00772, EC 5.3.1.8). Catalysed by mannose-6-phosphate isomerase: Mpi (119085629).
  Oxaloacetate <=> L-Aspartate. L-Aspartate + 2-Oxoglutarate <=> Oxaloacetate + L-Glutamate (R00355, EC 2.6.1.1). Catalysed by aspartate aminotransferase, cytoplasmic: Got1; aspartate aminotransferase, mitochondrial: Got2.
  Pyruvate <=> L-Alanine. L-Alanine + 2-Oxoglutarate <=> Pyruvate + L-Glutamate (R00258, EC 2.6.1.2). Catalysed by alanine transaminase: 119084761.
  N-(L-Arginino)succinate <=> L-Arginine + Fumarate. N-(L-Arginino)succinate <=> Fumarate + L-Arginine (R01086, EC 4.3.2.1). Catalysed by argininosuccinate lyase: Argl (119072338).
  S-Adenosyl-L-methionine <=> Nicotianamine. 3 S-Adenosyl-L-methionine <=> 3 5'-Methylthioadenosine + Nicotianamine (R00075, EC 2.5.1.43). Catalysed by nicotianamine synthase: 119070648.
  7,8-Dihydroneopterin 3'-triphosphate <=> 6-Carboxy-5,6,7,8-tetrahydropterin. 7,8-Dihydroneopterin 3'-triphosphate + H2O <=> 6-Carboxy-5,6,7,8-tetrahydropterin + Acetaldehyde + Triphosphate (R09959, EC 4.1.2.50). Catalysed by 6-pyruvoyltetrahydropterin/6-carboxytetrahydropterin synthase: pr.
  Acetate <=> Acetyl-CoA. ATP + Acetate + CoA <=> AMP + Diphosphate + Acetyl-CoA (R00235, EC 6.2.1.1). Catalysed by acetyl-CoA synthetase: AcCoAS (119080690).
  2-Amino-3-carboxymuconate semialdehyde <=> 2-Aminomuconate semialdehyde. 2-Amino-3-carboxymuconate semialdehyde <=> 2-Aminomuconate semialdehyde + CO2 (R04323, EC 4.1.1.45). Catalysed by aminocarboxymuconate-semialdehyde decarboxylase: 119081911, 119085272.
  2-Oxo-3-hydroxy-4-phosphobutanoate <=> O-Phospho-4-hydroxy-L-threonine. O-Phospho-4-hydroxy-L-threonine + 2-Oxoglutarate <=> 2-Oxo-3-hydroxy-4-phosphobutanoate + L-Glutamate (R05085, EC 2.6.1.52). Catalysed by phosphoserine aminotransferase: 119070439.
  Pyridoxine phosphate <=> Pyridoxal phosphate. Pyridoxine phosphate + Oxygen <=> Hydrogen peroxide + Pyridoxal phosphate (R00278, EC 1.4.3.5). Catalysed by pyridoxamine 5'-phosphate oxidase: 119076503.
  Thiamin monophosphate <=> Thiamine. Thiamin monophosphate + H2O <=> Thiamine + Orthophosphate (R02135, EC 3.1.3.1, 3.1.3.2). Catalysed by alkaline phosphatase: Alp12, phu, 119072217, 119074934, 119076438, Alp4, 119082116, 119084734, 119084735, 119085607, 119085608; low molecular weight phosphotyrosine protein phosphatase: 119068790.
  Thiamine <=> Thiamin diphosphate. ATP + Thiamine <=> AMP + Thiamin diphosphate (R00619, EC 2.7.6.2). Catalysed by thiamine pyrophosphokinase: 119077702.
  L-Tryptophan <=> Tryptamine. L-Tryptophan <=> Tryptamine + CO2 (R00685, EC 4.1.1.105, 4.1.1.28). Catalysed by aromatic-L-amino-acid/L-tryptophan decarboxylase: 119072250.
  17alpha-Hydroxypregnenolone <=> 17alpha-Hydroxyprogesterone. 17alpha-Hydroxypregnenolone + NAD+ <=> 17alpha-Hydroxyprogesterone + NADH + H+ (R03327, EC 1.1.1.145, 5.3.3.1). Catalysed by 3beta-hydroxy-Delta5-steroid dehydrogenase / steroid Delta-isomerase: 119081235.
  Pregnenolone <=> Progesterone. Pregnenolone + NAD+ <=> Progesterone + NADH + H+ (R02216, EC 1.1.1.145, 5.3.3.1). Catalysed by 3beta-hydroxy-Delta5-steroid dehydrogenase / steroid Delta-isomerase: 119081235.
  [Protein]-L-serine + UDP-N-acetyl-D-galactosamine <=> Tn antigen. UDP-N-acetyl-D-galactosamine + [Protein]-L-serine <=> UDP + Tn antigen (R05907, EC 2.4.1.41). Catalysed by polypeptide N-acetylgalactosaminyltransferase: 119066429, 119066650, 119066685, 119068189, Pgant7 (119068425), 119068429, Pgant9 (119071121), 119072037, 119072758, 119072979, Pgant35A (119073767), 119078618, 119078654, 119078735, 119078860, Pgant1 (119080699), Pgant2 (119081957), 119084467, Pgant5 (119085397).
  Tn antigen <=> Thomsen-Friedenreich antigen. UDP-D-galactose + Tn antigen <=> UDP + Thomsen-Friedenreich antigen (R05908, EC 2.4.1.122). Catalysed by glycoprotein-N-acetylgalactosamine 3-beta-galactosyltransferase: 119067357, 119068316, C1GalTA (119070927), 119071770.
  L-Histidine <=> Urocanate. L-Histidine <=> Urocanate + Ammonia (R01168, EC 4.3.1.3). Catalysed by histidine ammonia-lyase: 119079639, 119082297.
  (S)-Malate <=> Glyoxylate. (S)-Malate + CoA <=> Acetyl-CoA + H2O + Glyoxylate (R00472, EC 2.3.3.9). Catalysed by malate synthase: 119083097.
  Pimeloyl-[acyl-carrier protein] <=> 8-Amino-7-oxononanoate. Pimeloyl-[acyl-carrier protein] + L-Alanine <=> 8-Amino-7-oxononanoate + Acyl-carrier protein + CO2 (R10124, EC 2.3.1.47). Catalysed by 8-amino-7-oxononanoate synthase: 119073970, 119077036.
  Pimeloyl-CoA <=> 8-Amino-7-oxononanoate. Pimeloyl-CoA + L-Alanine <=> 8-Amino-7-oxononanoate + CoA + CO2 (R03210, EC 2.3.1.47). Catalysed by 8-amino-7-oxononanoate synthase: 119073970, 119077036.
  L-Threonine <=> 2-Oxobutanoate. L-Threonine <=> 2-Oxobutanoate + Ammonia (R00996, EC 4.3.1.19). Catalysed by threonine dehydratase: 119072635, 119074860, 119085107; L-serine/L-threonine ammonia-lyase: 119075550, 119079726, 119079958, 119082974.
  L-Cystathionine <=> L-Cysteine. L-Cystathionine + H2O <=> L-Cysteine + Ammonia + 2-Oxobutanoate (R01001, EC 4.4.1.1). Catalysed by cystathionine gamma-lyase: Cth (119067243), 119078837, 119080466, 119082673, 119083403, 119084238.
  L-Tyrosine <=> Tyramine. L-Tyrosine <=> Tyramine + CO2 (R00736, EC 4.1.1.28). Catalysed by aromatic-L-amino-acid/L-tryptophan decarboxylase: 119072250.
  Ammonia <=> L-Glutamine. ATP + L-Glutamate + Ammonia <=> ADP + Orthophosphate + L-Glutamine (R00253, EC 6.3.1.2). Catalysed by glutamine synthetase: Gs1 (119066267), Gs2 (119068775), 119081681.
  (2R)-3-Sulfolactate <=> 3-Sulfopyruvate. (2R)-3-Sulfolactate + NAD+ <=> 3-Sulfopyruvate + NADH + H+ (R07136, EC 1.1.1.37). Catalysed by malate dehydrogenase: Mdh1; malate dehydrogenase: Mdh2, 119086010.
  N-Acetylornithine <=> L-Ornithine. N-Acetylornithine + H2O <=> Acetate + L-Ornithine (R00669, EC 3.5.1.14). Catalysed by aminoacylase: 119069079, 119070819, 119072255, 119073796, 119075842, 119076770, 119077330, 119078571, 119080728, 119080735, 119083576, 119084316.
  L-Aspartate <=> beta-Alanine. L-Aspartate <=> beta-Alanine + CO2 (R00489, EC 4.1.1.11, 4.1.1.15). Catalysed by glutamate decarboxylase: Gad1, 119084855; sulfinoalanine decarboxylase / aspartate 1-decarboxylase: b (119066284), 119075192.
  O-Phospho-L-homoserine <=> L-Threonine. O-Phospho-L-homoserine + H2O <=> L-Threonine + Orthophosphate (R01466, EC 4.2.3.1). Catalysed by threonine synthase: 119080473.
  Acetoacetate <=> (R)-3-Hydroxybutanoate. (R)-3-Hydroxybutanoate + NAD+ <=> Acetoacetate + NADH + H+ (R01361, EC 1.1.1.30). Catalysed by 3-hydroxybutyrate dehydrogenase: 119070909, 119071246, 119075902, 119076902, 119084878.
  Sarcosine <=> Glycine. Sarcosine + H2O + Oxygen <=> Glycine + Formaldehyde + Hydrogen peroxide (R00610, EC 1.5.3.1). Catalysed by sarcosine oxidase / L-pipecolate oxidase: 119084876.
  L-Serine <=> Pyruvate. L-Serine <=> Pyruvate + Ammonia (R00220, EC 4.3.1.17, 4.3.1.19). Catalysed by threonine dehydratase: 119072635, 119074860, 119085107; L-serine/L-threonine ammonia-lyase: 119075550, 119079726, 119079958, 119082974.
  Spermine <=> 3-Aminopropanal. Spermine + Oxygen + H2O <=> Spermidine + 3-Aminopropanal + Hydrogen peroxide (R09076, EC 1.5.3.16). Catalysed by spermine oxidase: 119070901, 119082484, 119082486, 119083083.
  3-Aminopropanal <=> beta-Alanine. 3-Aminopropanal + NAD+ + H2O <=> beta-Alanine + NADH + H+ (R00904, EC 1.2.1.3, 1.2.1.5). Catalysed by aldehyde dehydrogenase (NAD+): 119069342, 119069345, Aldh, 119082402, 119085058, 119085254; aldehyde dehydrogenase (NAD(P)+): Aldh-III (119079331), 119085402; aldehyde dehydrogenase family 7 member A1: Aldh7A1.
  S-(Hercyn-2-yl)-L-cysteine S-oxide <=> Ergothioneine. S-(Hercyn-2-yl)-L-cysteine S-oxide + Reduced acceptor <=> Ergothioneine + Pyruvate + Ammonia + Acceptor (R11023, EC 4.4.1.36). Catalysed by hercynylcysteine S-oxide lyase: 119067397, 119075272.
  N-Acetyl-alpha-D-galactosamine 1-phosphate <=> UDP-N-acetyl-D-galactosamine. UTP + N-Acetyl-alpha-D-galactosamine 1-phosphate <=> Diphosphate + UDP-N-acetyl-D-galactosamine (R10183, EC 2.7.7.83). Catalysed by UDP-N-acetylglucosamine/UDP-N-acetylgalactosamine diphosphorylase: mmy.
  Lycopene <=> gamma-Carotene (R05341, EC 5.5.1.19). Catalysed by 15-cis-phytoene synthase / lycopene beta-cyclase: 119078123.
  Glycerone <=> Glycerone phosphate. ATP + Glycerone <=> ADP + Glycerone phosphate (R01011, EC 2.7.1.29). Catalysed by triose/dihydroxyacetone kinase / FAD-AMP lyase (cyclizing): 119078900.
  L-Arginine <=> Guanidinoacetate. L-Arginine + Glycine <=> L-Ornithine + Guanidinoacetate (R00565, EC 2.1.4.1). Catalysed by glycine amidinotransferase: 119075010, 119075259.
  (S)-Malate <=> Pyruvate + CO2. (S)-Malate + NADP+ <=> Pyruvate + CO2 + NADPH + H+ (R00216, EC 1.1.1.40). Catalysed by malate dehydrogenase (oxaloacetate-decarboxylating)(NADP+): Men-b (119067921), 119072023, Men (119081947).
  Sulfate <=> Adenylyl sulfate. ATP + Sulfate <=> Diphosphate + Adenylyl sulfate (R00529, EC 2.7.7.4). Catalysed by 3'-phosphoadenosine 5'-phosphosulfate synthase: Papss (119073755).
  Adenylyl sulfate <=> 3'-Phosphoadenylyl sulfate. ATP + Adenylyl sulfate <=> ADP + 3'-Phosphoadenylyl sulfate (R00509, EC 2.7.1.25). Catalysed by 3'-phosphoadenosine 5'-phosphosulfate synthase: Papss.
  2,5-Dioxopentanoate <=> 2-Oxoglutarate. 2,5-Dioxopentanoate + NADP+ + H2O <=> 2-Oxoglutarate + NADPH + H+ (R00264, EC 1.2.1.3). Catalysed by aldehyde dehydrogenase (NAD+): 119069342, 119069345, Aldh, 119082402, 119085058, 119085254.
  gamma-Carotene <=> beta-Carotene (R03824, EC 5.5.1.19). Catalysed by 15-cis-phytoene synthase / lycopene beta-cyclase: 119078123.
  Phenylpyruvate <=> L-Phenylalanine. L-Phenylalanine + 2-Oxoglutarate <=> Phenylpyruvate + L-Glutamate (R00694, EC 2.6.1.1, 2.6.1.5). Catalysed by tyrosine aminotransferase: 119069568, 119070594; aspartate aminotransferase, cytoplasmic: Got1; aspartate aminotransferase, mitochondrial: Got2; bifunctional aspartate aminotransferase and glutamate/aspartate-prephenate aminotransferase: 119079593.
  Prephenate <=> L-Arogenate. Oxaloacetate + L-Arogenate <=> L-Aspartate + Prephenate (R01731, EC 2.6.1.78). Catalysed by bifunctional aspartate aminotransferase and glutamate/aspartate-prephenate aminotransferase: 119079593.
  Vitamin D3 <=> Calcidiol. Calcidiol + [Oxidized NADPH---hemoprotein reductase] + H2O <=> Vitamin D3 + [Reduced NADPH---hemoprotein reductase] + Oxygen (R03611, EC 1.14.14.24). Catalysed by vitamin D 25-hydroxylase: 119085253.
  alpha-D-Glucose 6-phosphate <=> D-Glucose 1-phosphate. D-Glucose 1-phosphate <=> alpha-D-Glucose 6-phosphate (R00959, EC 5.4.2.2). Catalysed by phosphoglucomutase: Pgm1, Pgm2a.
  Pectin <=> Pectate. Pectin + n H2O <=> n Methanol + Pectate (R02362, EC 3.1.1.11). Catalysed by pectinesterase: 119076106, 119079522.
  Prephenate <=> L-Arogenate. L-Arogenate + 2-Oxoglutarate <=> Prephenate + L-Glutamate (R07276, EC 2.6.1.79). Catalysed by bifunctional aspartate aminotransferase and glutamate/aspartate-prephenate aminotransferase: 119079593.
  L-Glutamate 5-semialdehyde <=> L-Glutamate. L-Glutamate 5-semialdehyde + NADP+ + H2O <=> L-Glutamate + NADPH + H+ (R13148, EC 1.2.1.88). Catalysed by 1-pyrroline-5-carboxylate dehydrogenase: 119070536, 119076049, 119076050.
  Sarcosine <=> Glycine. Sarcosine + Tetrahydrofolate + Electron-transferring flavoprotein <=> Glycine + 5,10-Methylenetetrahydrofolate + Reduced electron-transferring flavoprotein (R00611, EC 1.5.8.3). Catalysed by sarcosine dehydrogenase: 119067948, Sardh (119079361).
  D-Mannose 6-phosphate <=> 3-Deoxy-D-glycero-D-galacto-non-2-ulopyranosonate 9-phosphate. Phosphoenolpyruvate + D-Mannose 6-phosphate + H2O <=> 3-Deoxy-D-glycero-D-galacto-non-2-ulopyranosonate 9-phosphate + Orthophosphate (R11439, EC 2.5.1.132). Catalysed by sialic acid synthase: NANS.
  3-Deoxy-D-glycero-D-galacto-non-2-ulopyranosonate <=> CMP-3-deoxy-D-glycero-D-galacto-non-2-ulopyranosonate. CTP + 3-Deoxy-D-glycero-D-galacto-non-2-ulopyranosonate <=> Diphosphate + CMP-3-deoxy-D-glycero-D-galacto-non-2-ulopyranosonate (R11441, EC 2.7.7.92). Catalysed by N-acylneuraminate/3-deoxy-D-glycero-D-galacto-nononate cytidylyltransferase: Csas.
  UDP-glucuronate <=> UDP-D-xylose. UDP-glucuronate <=> UDP-D-xylose + CO2 (R01384, EC 4.1.1.35). Catalysed by UDP-glucuronate decarboxylase: Uxs (119074763).
  myo-Inositol <=> D-Glucuronate. myo-Inositol + Oxygen <=> D-Glucuronate + H2O (R01184, EC 1.13.99.1). Catalysed by inositol oxygenase: Miox (119077909).
  N-Acetyl-D-glucosamine <=> N-Acetyl-D-glucosamine 6-phosphate. ATP + N-Acetyl-D-glucosamine <=> ADP + N-Acetyl-D-glucosamine 6-phosphate (R01201, EC 2.7.1.59). Catalysed by N-acetylglucosamine kinase: Nagk (119069338).
  O-Acetyl-L-serine + Hydrogen sulfide <=> L-Cysteine. O-Acetyl-L-serine + Hydrogen sulfide <=> L-Cysteine + Acetate (R00897, EC 2.5.1.47). Catalysed by cysteine synthase: 119076859, 119084468.
  N-Acylsphingosine <=> Glucosylceramide. UDP-glucose + N-Acylsphingosine <=> UDP + Glucosylceramide (R01497, EC 2.4.1.80). Catalysed by ceramide glucosyltransferase: GlcT (119080997).
  Betaine aldehyde <=> Betaine. Betaine aldehyde + NAD+ + H2O <=> Betaine + NADH + 2 H+ (R02565, EC 1.2.1.8). Catalysed by aldehyde dehydrogenase family 7 member A1: Aldh7A1.
  Betaine aldehyde <=> Betaine. Betaine aldehyde + NADP+ + H2O <=> Betaine + NADPH + 2 H+ (R02566, EC 1.2.1.8). Catalysed by aldehyde dehydrogenase family 7 member A1: Aldh7A1.
  Lactosylceramide <=> Globotriaosylceramide. UDP-D-galactose + Lactosylceramide <=> UDP + Globotriaosylceramide (R05960, EC 2.4.1.228). Catalysed by lactosylceramide 4-alpha-galactosyltransferase: 119076100, 119077115, alpha4GT1 (119077116), 119080471, 119080500.
  Lc3Cer <=> Lc4Cer. UDP-D-galactose + Lc3Cer <=> UDP + Lc4Cer (R06006, EC 2.4.1.86). Catalysed by beta-1,3-galactosyltransferase 5: 119077399.
  Hexadecanoic acid <=> Palmitoyl-CoA. ATP + Hexadecanoic acid + CoA <=> AMP + Palmitoyl-CoA + Diphosphate (R01280, EC 6.2.1.3). Catalysed by long-chain-fatty-acid---CoA ligase: 119066876, Acsl (119071703); long-chain-fatty-acid---CoA ligase: bgm (119072569).
  Ubiquinone + NADH + H+ => Ubiquinol + NAD+. Ubiquinone + NADH + H+ + 4 H+ <=> Ubiquinol + NAD+ + 4 H+ (R11945, EC 7.1.1.2). Catalysed by NADH-ubiquinone oxidoreductase chain 1: 119082522; NADH-ubiquinone oxidoreductase chain 2: 119084560; NADH-ubiquinone oxidoreductase chain 6: 119082526; NADH dehydrogenase (ubiquinone) Fe-S protein 1: ND-75 (119068544); NADH dehydrogenase (ubiquinone) Fe-S protein 2: ND-49 (119074089); NADH dehydrogenase (ubiquinone) Fe-S protein 3: ND-30 (119073747); NADH dehydrogenase (ubiquinone) Fe-S protein 7: 119083147, 119083155; NADH dehydrogenase (ubiquinone) Fe-S protein 8: ND-23 (119074685); NADH dehydrogenase (ubiquinone) flavoprotein 1: ND-51 (119085151); NADH dehydrogenase (ubiquinone) flavoprotein 2: ND-24 (119083273).
  Ubiquinone + Succinate <=> Ubiquinol + Fumarate (R13223, EC 1.3.5.1). Catalysed by succinate dehydrogenase (ubiquinone) flavoprotein subunit: SdhA; succinate dehydrogenase (ubiquinone) iron-sulfur subunit: SdhB.
  D-Ribose 5-phosphate <=> 5-Phospho-alpha-D-ribose 1-diphosphate. ATP + D-Ribose 5-phosphate <=> AMP + 5-Phospho-alpha-D-ribose 1-diphosphate (R01049, EC 2.7.6.1). Catalysed by ribose-phosphate pyrophosphokinase: 119082191, 119083449.
  (Glc)3 (GlcNAc)2 (Man)9 (PP-Dol)1 + Protein asparagine <=> Dolichyl diphosphate + (Glc)3 (GlcNAc)2 (Man)9 (Asn)1. Protein asparagine + G00008 <=> Dolichyl diphosphate + G00009 (R05976, EC 2.4.99.18). Catalysed by dolichyl-diphosphooligosaccharide---protein glycosyltransferase subunit 4: 119073905; dolichyl-diphosphooligosaccharide---protein glycosyltransferase: Stt3B (119067260), Stt3A (119068976); dolichyl-diphosphooligosaccharide---protein glycosyltransferase subunit 1 (ribophorin I): 119077009; dolichyl-diphosphooligosaccharide---protein glycosyltransferase subunit 2 (ribophorin II): 119083464; dolichyl-diphosphooligosaccharide---protein glycosyltransferase subunit DAD1/OST2: Dad1 (119070886); dolichyl-diphosphooligosaccharide---protein glycosyltransferase subunit DDOST/WBP1: Ost48 (119067136).
  ADP + Orthophosphate <=> ATP + H2O. ATP + H2O <=> ADP + Orthophosphate (R00086, EC 3.6.1.15). Catalysed by nucleoside-triphosphatase: 119080534.
  D-Ribose 5-phosphate + D-Glyceraldehyde 3-phosphate + L-Glutamine <=> Pyridoxal phosphate. D-Ribose 5-phosphate + D-Glyceraldehyde 3-phosphate + L-Glutamine <=> Pyridoxal phosphate + L-Glutamate + 3 H2O + Orthophosphate (R10089, EC 4.3.3.6). Catalysed by pyridoxal 5'-phosphate synthase pdxS subunit: 119076308; pyridoxal 5'-phosphate synthase pdxT subunit: 119076309.
  Malonyl-[acyl-carrier protein] + Hexadecanoyl-[acp] <=> 3-Oxostearoyl-[acp]. Hexadecanoyl-[acp] + Malonyl-[acyl-carrier protein] <=> 3-Oxostearoyl-[acp] + Acyl-carrier protein + CO2 (R07762, EC 2.3.1.179, 2.3.1.199). Catalysed by 3-oxoacyl-[acyl-carrier-protein] synthase II: 119076474; elongation of very long chain fatty acids protein 6: 119077987, 119077991, Baldspot (119079500).
  Tetradecanoyl-[acp] <=> Tetradecanoic acid. Tetradecanoyl-[acp] + H2O <=> Acyl-carrier protein + Tetradecanoic acid (R08159, EC 3.1.2.14). Catalysed by fatty acid synthase, animal type: 119066110, 119067832, 119071053, 119077605, 119077681, 119078059, 119078233, FASN1, 119082139.
  Hexadecanoyl-[acp] <=> Hexadecanoic acid. Hexadecanoyl-[acp] + H2O <=> Acyl-carrier protein + Hexadecanoic acid (R01706, EC 2.3.1.85). Catalysed by fatty acid synthase, animal type: 119066110, 119067832, 119071053, 119077605, 119077681, 119078059, 119078233, FASN1, 119082139.
  Hexadecanoic acid <=> Palmitoyl-CoA. Palmitoyl-CoA + H2O <=> CoA + Hexadecanoic acid (R01274, EC 3.1.2.22). Catalysed by palmitoyl-protein thioesterase: Ppt1 (119069060), Ppt2 (119076315).
  Palmitoyl-CoA + Retinol <=> CoA + Retinyl palmitate (R02367, EC 2.3.1.76). Catalysed by diacylglycerol O-acyltransferase 1: mdy.
  Retinol <=> Retinal. Retinol + NAD+ <=> Retinal + NADH + H+ (R02124, EC 1.1.1.1, 1.1.1.105). Catalysed by S-(hydroxymethyl)glutathione dehydrogenase / alcohol dehydrogenase: Fdh (119068727), 119071929, 119084974, 119084975; all-trans-retinol dehydrogenase (NAD+): 119072679, 119072681, 119081249, Ldsdh1 (119083645), firl (119085367).
  Retinal <=> beta-Carotene. beta-Carotene + Oxygen <=> 2 Retinal (R00032, EC 1.13.11.63). Catalysed by beta-carotene 15,15'-dioxygenase: 119069541.
  Retinoate <=> all-trans-4-Hydroxyretinoic acid. Retinoate + [Reduced NADPH---hemoprotein reductase] + Oxygen <=> all-trans-4-Hydroxyretinoic acid + [Oxidized NADPH---hemoprotein reductase] + H2O (R08392, EC 1.14.14.1). Catalysed by cytochrome P450 family 3 subfamily A: 119066914, 119067186, 119069853, 119074078, 119074427, 119074939, 119081225, 119082306, 119083480, 119083786, 119084267, 119085713.
  Links Retinol and Retinyl ester. Acyl-CoA + Retinol <=> CoA + Retinyl ester (R02366, EC 2.3.1.76). Catalysed by diacylglycerol O-acyltransferase 1: mdy.
  11-cis-Retinol <=> 11-cis-Retinyl palmitate. Palmitoyl-CoA + 11-cis-Retinol <=> CoA + 11-cis-Retinyl palmitate (R08381, EC 2.3.1.76). Catalysed by diacylglycerol O-acyltransferase 1: mdy.
  Retinol <=> Retinal. Retinol + NADP+ <=> Retinal + NADPH + H+ (R08379, EC 1.1.1.300). Catalysed by retinol dehydrogenase 12: 119066777, 119068991, 119074892, 119078536, 119084568; retinol dehydrogenase 13: 119072598, 119073307.
  CoA <=> Acyl-carrier protein. CoA + Apo-[acyl-carrier protein] <=> Adenosine 3',5'-bisphosphate + Acyl-carrier protein (R01625, EC 2.7.8.-). Catalysed by 4'-phosphopantetheinyl transferase: 119078299.
  Malonyl-CoA <=> Very-long-chain 3-oxoacyl-CoA. Very-long-chain acyl-CoA + Malonyl-CoA <=> Very-long-chain 3-oxoacyl-CoA + CO2 + CoA (R10825, EC 2.3.1.199). Catalysed by elongation of very long chain fatty acids protein 6: 119077987, 119077991, Baldspot; elongation of very long chain fatty acids protein 4: 119073702, 119084199; elongation of very long chain fatty acids protein 7: Elovl7 (119070538), 119070545, 119070547.
  Acetoacetyl-CoA <=> Acetoacetate. Succinyl-CoA + Acetoacetate <=> Succinate + Acetoacetyl-CoA (R00410, EC 2.8.3.5). Catalysed by 3-oxoacid CoA-transferase: SCOT (119080605).
  Cholesterol <=> Cholesterol sulfate. Cholesterol + Sulfate <=> Cholesterol sulfate + H2O (R08941, EC 3.1.6.2). Catalysed by steryl-sulfatase: 119068978.
  Cholesterol <=> 7-Dehydrocholesterol. Cholesterol + Oxygen + NADH + H+ <=> 7-Dehydrocholesterol + NAD+ + 2 H2O (R11007, EC 1.14.19.21). Catalysed by cholesterol 7-desaturase: nvd (119069940), 119075266.
  Cholesterol <=> 7-Dehydrocholesterol. Cholesterol + Oxygen + NADPH + H+ <=> 7-Dehydrocholesterol + NADP+ + 2 H2O (R11008, EC 1.14.19.21). Catalysed by cholesterol 7-desaturase: nvd, 119075266.
  Episterol <=> 5,7,24(28)-Ergostatrienol. Episterol + 2 Ferrocytochrome b5 + Oxygen + 2 H+ <=> 5,7,24(28)-Ergostatrienol + 2 Ferricytochrome b5 + 2 H2O (R07505). Catalysed by Delta7-sterol 5-desaturase: 119070895.
  24-Methylenecholesterol <=> 24-epi-Campesterol. 24-Methylenecholesterol + NADPH + H+ <=> 24-epi-Campesterol + NADP+ (R11096, EC 1.3.1.-). Catalysed by Delta24-sterol reductase: 119080541, 119083674.
  Carnosine <=> beta-Alanyl-N(pi)-methyl-L-histidine. S-Adenosyl-L-methionine + Carnosine <=> S-Adenosyl-L-homocysteine + beta-Alanyl-N(pi)-methyl-L-histidine (R02144, EC 2.1.1.22). Catalysed by carnosine N-methyltransferase: 119076092.
  beta-Alanine <=> Carnosine. Carnosine + H2O <=> beta-Alanine + L-Histidine (R01166, EC 3.4.13.18). Catalysed by cytosolic nonspecific dipeptidase: 119083552, Cndp2 (119083678).
  3-Oxopropanoate <=> beta-Alanine. beta-Alanine + 2-Oxoglutarate <=> 3-Oxopropanoate + L-Glutamate (R00908, EC 2.6.1.19). Catalysed by 4-aminobutyrate aminotransferase / (S)-3-amino-2-methylpropionate transaminase: Gabat.
  Methylmalonate <=> (R)-Methylmalonyl-CoA. Methylmalonate + CoA + ATP <=> (R)-Methylmalonyl-CoA + AMP + Diphosphate (R03383, EC 6.2.1.-). Catalysed by malonyl-CoA/methylmalonyl-CoA synthetase: Acsf3 (119078953).
  Propanoyl-CoA <=> 2-Methylacetoacetyl-CoA. Propanoyl-CoA + Acetyl-CoA <=> CoA + 2-Methylacetoacetyl-CoA (R00927, EC 2.3.1.16). Catalysed by acetyl-CoA acyltransferase 2: yip2; acetyl-CoA acyltransferase: Mtpbeta.
  Propanoyl-CoA <=> Enzyme N6-(S-propyldihydrolipoyl)lysine. Propanoyl-CoA + Enzyme N6-(dihydrolipoyl)lysine <=> CoA + Enzyme N6-(S-propyldihydrolipoyl)lysine (R10998, EC 2.3.1.168). Catalysed by 2-oxoisovalerate dehydrogenase E2 component (dihydrolipoyl transacylase): Dbct.
  L-Glutamate <=> L-Glutamine. L-Glutamine + H2O <=> L-Glutamate + Ammonia (R00256, EC 3.5.1.2, 6.3.5.5). Catalysed by glutaminase: GLS (119074079); carbamoyl-phosphate synthase / aspartate carbamoyltransferase / dihydroorotase: r.
  2-Oxoglutaramate <=> 2-Oxoglutarate. 2-Oxoglutaramate + H2O <=> 2-Oxoglutarate + Ammonia (R00269, EC 3.5.1.3). Catalysed by omega-amidase: 119068531, 119069740, 119077485, 119082657, 119082670, 119084053.
  2-Oxoglutarate <=> L-Glutamate. 2 L-Glutamate + NAD+ <=> L-Glutamine + 2-Oxoglutarate + NADH + H+ (R00093, EC 1.4.1.14). Catalysed by glutamate synthase (NADH): 119080661.
  L-Glutamate <=> (S)-1-Pyrroline-5-carboxylate. (S)-1-Pyrroline-5-carboxylate + NAD+ + 2 H2O <=> L-Glutamate + NADH + H+ (R00707, EC 1.2.1.88). Catalysed by 1-pyrroline-5-carboxylate dehydrogenase: 119070536, 119076049, 119076050.
  2-Oxoglutarate <=> L-Glutamate. L-Glutamate + NAD+ + H2O <=> 2-Oxoglutarate + Ammonia + NADH + H+ (R00243, EC 1.4.1.3). Catalysed by glutamate dehydrogenase (NAD(P)+): 119069906, Gdh.
  Glycine + 2-Oxoglutarate <=> Glyoxylate + L-Glutamate. Glycine + H2O + Oxygen <=> Glyoxylate + Ammonia + Hydrogen peroxide (R00366, EC 1.4.3.3). Catalysed by D-amino-acid oxidase: Daao2 (119068447).
  Glyoxylate <=> Glycolate. Glycolate + NADP+ <=> Glyoxylate + NADPH + H+ (R00465, EC 1.1.1.79). Catalysed by glyoxylate/hydroxypyruvate reductase: 119078753.
  Glyoxylate <=> (4R)-4-Hydroxy-2-oxoglutarate. (4R)-4-Hydroxy-2-oxoglutarate <=> Pyruvate + Glyoxylate (R00471, EC 4.1.3.16). Catalysed by 4-hydroxy-2-oxoglutarate aldolase: 119068060.
  (4R)-4-Hydroxy-2-oxoglutarate <=> L-erythro-4-Hydroxyglutamate. L-erythro-4-Hydroxyglutamate + 2-Oxoglutarate <=> (4R)-4-Hydroxy-2-oxoglutarate + L-Glutamate (R05052, EC 2.6.1.1). Catalysed by aspartate aminotransferase, cytoplasmic: Got1; aspartate aminotransferase, mitochondrial: Got2.
  L-erythro-4-Hydroxyglutamate <=> L-1-Pyrroline-3-hydroxy-5-carboxylate. L-1-Pyrroline-3-hydroxy-5-carboxylate + NAD+ + 2 H2O <=> L-erythro-4-Hydroxyglutamate + NADH + H+ (R04444, EC 1.2.1.88). Catalysed by 1-pyrroline-5-carboxylate dehydrogenase: 119070536, 119076049, 119076050.
  L-erythro-4-Hydroxyglutamate <=> L-1-Pyrroline-3-hydroxy-5-carboxylate. L-1-Pyrroline-3-hydroxy-5-carboxylate + NADP+ + 2 H2O <=> L-erythro-4-Hydroxyglutamate + NADPH + H+ (R04445, EC 1.2.1.88). Catalysed by 1-pyrroline-5-carboxylate dehydrogenase: 119070536, 119076049, 119076050.
  L-erythro-4-Hydroxyglutamate <=> L-4-Hydroxyglutamate semialdehyde. L-erythro-4-Hydroxyglutamate + NADH + H+ <=> L-4-Hydroxyglutamate semialdehyde + NAD+ + H2O (R05051, EC 1.2.1.88). Catalysed by 1-pyrroline-5-carboxylate dehydrogenase: 119070536, 119076049, 119076050.
